One subsystem of L_rhamnosus_GG (BioSystemsUM/lab_models), a genome-scale metabolic model of an organism or community that the file does not name: 10 reactions and 4 genes.
The model file names no subsystems; reactions are grouped by the subsystem or pathway that their identifiers have in BiGG, VMH, KEGG or MetaCyc, so a group may be only a fragment of its pathway.

1. Nucleoside-diphosphate kinase (ATP:IDP), nuclear, EC 2.7.4.6
   ATP + IDP -> ADP + ITP  (cytoplasm)
   Genes: LG01162 [LGG_01162]

2. Nucleoside-diphosphate kinase (ATP:dADP), nuclear, EC 2.7.4.6
   ATP + DADP -> ADP + DATP  (cytoplasm)
   Genes: LG01162 [LGG_01162]

3. Nucleoside-diphosphate kinase (ATP:dCDP), nuclear, EC 2.7.4.6
   ATP + DCDP -> ADP + DCTP  (cytoplasm)
   Genes: LG01162 [LGG_01162]

4. Nucleoside-diphosphate kinase (ATP:dUDP), nuclear, EC 2.7.4.6
   ATP + DUDP -> ADP + DUTP  (cytoplasm)
   Genes: LG01162 [LGG_01162]

5. Nucleoside-diphosphate kinase (ATP:dTDP), nuclear, EC 2.7.4.6
   ATP + DTDP -> ADP + DTTP  (cytoplasm)
   Genes: LG01162 [LGG_01162]

6. Nucleoside-diphosphate kinase (ATP:CDP),nuclear, EC 2.7.4.6
   ATP + CDP -> ADP + CTP  (cytoplasm)
   Genes: LG01162 [LGG_01162]

7. Adenine phosphoribosyltransferase, EC 2.4.2.7
   5-Amino-1-(5-Phospho-D-ribosyl)imidazole-4-carboxamide + Diphosphate <-> 5 Amino 4 imidazolecarboxyamide + 5-Phospho-alpha-D-ribose 1-diphosphate  (cytoplasm)
   Genes: LG00201 [LGG_00201]

8. Nucleoside-diphosphate kinase (ATP:UDP), nuclear, EC 2.7.4.6
   ATP + UDP <-> ADP + UTP  (cytoplasm)
   Genes: LG01162 [LGG_01162]

9. Deoxyguanosine kinase, EC 2.7.1.113, 2.7.1.145, 2.7.1.74
   ATP + Deoxyguanosine -> ADP + DGMP + H+  (cytoplasm)
   Genes: LG01222 [LGG_01222]

10. ATP:AMP phosphotransferase, chloroplast, EC 2.7.4.3
   AMP + ATP -> 2 ADP  (cytoplasm)
   Genes: LG02466 [LGG_02466]

Subsystem: Purine metabolism